Propanoate metabolism in an organism or community that the file does not name
Subsystem of 1496.32583.PATRIC.KEGGprot.bhi (csbl/cdifficile_diet_interactions), a genome-scale metabolic model of an organism or community that the file does not name. It holds 8 reactions and 13 genes.
The model file names no subsystems; reactions are grouped by the subsystem or pathway that their identifiers have in BiGG, VMH, KEGG or MetaCyc, so a group may be only a fragment of its pathway.
The model names genes by KEGG entries, such as meg:DKB62_04100. These are probably homologs, not this organism's own genes.

1. Lactoyl-CoA hydro-lyase (rxn02123_c), EC 4.2.1.54
   Lactoyl-CoA <=> Acrylyl-CoA + H2O  (cytosol)
   Genes: meg:DKB62_04100 or cno:NT01CX_2368 or dmi:Desmer_1800

2. 2-Hydroxybutyrate:NAD+ oxidoreductase (rxn00741_c), EC 1.1.1.27
   2-Hydroxybutyrate + NAD <=> 2-Oxobutyrate + NADH + H+  (cytosol)
   Genes: cdf:CD630_21640

3. Propane-1,3-diol:NAD+ 1-oxidoreductase (rxn01710_c), EC 1.1.1.1, 1.1.1.202
   Propanal + NADH + H+ <=> Optal + NAD  (cytosol)
   Genes: pdc:CDIF630_02111

4. ATP:propanoate phosphotransferase (rxn28091_c), EC 2.7.2.1, 2.7.2.15
   Propionate + ATP <=> Propionyl phosphate + ADP  (cytosol)
   Genes: cdf:CD630_11750

5. PTAALT-RXN (rxn28107_c), EC 2.3.1.-, 2.3.1.222, 2.3.1.8
   Phosphate + Propionyl-CoA <=> CoA + Propionyl phosphate  (cytosol)
   Genes: rtg:NCTC13098_06494 or pdc:CDIF630_02124 or cdc:CD196_2524

6. Propanoate:CoA ligase (ADP-forming) (rxn00669_c), EC 6.2.1.13
   Propionate + ATP + CoA <=> Propionyl-CoA + ADP + Phosphate  (cytosol)
   Genes: tgg:A3K92_07265

7. Acetoacetyl-CoA:acetate CoA-transferase (rxn00990_c), EC 2.8.3.-, 2.8.3.8
   Acetate + Acetoacetyl-CoA <=> Acetyl-CoA + Acetoacetate  (cytosol)
   Genes: cdc:CD196_2518 or cdf:CD630_26780

8. Glycerone-Phosphate Phosphate-Lyase (Methylglyoxal-Forming) (rxn00748_c), EC 4.2.3.3
   Glycerone-phosphate => Phosphate + 2-Oxopropanal  (cytosol)
   Genes: cdf:CD630_11530

Genes: meg:DKB62_04100, cno:NT01CX_2368, dmi:Desmer_1800, cdf:CD630_21640, pdc:CDIF630_02111, cdf:CD630_11750, tgg:A3K92_07265, rtg:NCTC13098_06494, pdc:CDIF630_02124, cdc:CD196_2524, cdc:CD196_2518, cdf:CD630_26780, cdf:CD630_11530